Biosynthesis of secondary metabolites - Pseudomonas sediminis (part 2 of 3)
KEGG pathway psej01110
Organism: Pseudomonas sediminis (Prokaryotes > Bacteria > other Gammaproteobacteria > Pseudomonas)
Projected from a reference pathway through KEGG orthologs, so not all of it need apply to this organism.

Lysine biosynthesis, DAP aminotransferase pathway, aspartate => lysine (module M00527, partly present)
(5) 2,3,4,5-Tetrahydrodipicolinate <=> LL-2,6-Diaminoheptanedioate. Reaction R07613. No gene is listed for this step.
(6) LL-2,6-Diaminoheptanedioate <=> meso-2,6-Diaminoheptanedioate (R02735, EC 5.1.1.7). Catalysed by diaminopimelate epimerase: dapF (HNQ25_00005).
(7) meso-2,6-Diaminoheptanedioate <=> L-Lysine. meso-2,6-Diaminoheptanedioate <=> L-Lysine + CO2 (R00451, EC 4.1.1.20). Catalysed by diaminopimelate decarboxylase: lysA (HNQ25_23060).

Glyoxylate cycle (module M00012, partly present)
(1) Acetyl-CoA + Oxaloacetate <=> Citrate. Citrate + CoA <=> Acetyl-CoA + H2O + Oxaloacetate (R00351, EC 2.3.3.1, 2.3.3.5). Catalysed by citrate synthase: gltA (HNQ25_12205); 2-methylcitrate synthase: prpC (HNQ25_12425).
(2) Citrate <=> cis-Aconitate. Citrate <=> cis-Aconitate + H2O (R01325, EC 4.2.1.3). Catalysed by aconitate hydratase: acnA (HNQ25_11050); aconitate hydratase 2 / 2-methylisocitrate dehydratase: acnB (HNQ25_14040).
(3) cis-Aconitate <=> Isocitrate. Isocitrate <=> cis-Aconitate + H2O (R01900, EC 4.2.1.3). Catalysed by aconitate hydratase: acnA; aconitate hydratase 2 / 2-methylisocitrate dehydratase: acnB.
(4) Isocitrate <=> Glyoxylate. Isocitrate <=> Succinate + Glyoxylate (R00479, EC 4.1.3.1). Catalysed by isocitrate/methylisocitrate lyase: HNQ25_13555.
(5) Acetyl-CoA + Glyoxylate <=> (S)-Malate. (S)-Malate + CoA <=> Acetyl-CoA + H2O + Glyoxylate (R00472, EC 2.3.3.9). Catalysed by malate synthase: HNQ25_00580, HNQ25_04180.
(6) (S)-Malate <=> Oxaloacetate. Reaction R00342. No gene is listed for this step.

Trehalose biosynthesis, D-glucose-1P => trehalose (module M00565, partly present)
(1) D-Glucose 1-phosphate <=> ADP-glucose. Reaction R00948. No gene is listed for this step.
(2) ADP-glucose <=> Amylose. ADP-glucose + Amylose <=> ADP + Amylose (R02421, EC 2.4.1.21). Catalysed by starch synthase: glgA (HNQ25_12865).
(3) Amylose <=> Starch (R02110, EC 2.4.1.18). Catalysed by 1,4-alpha-glucan branching enzyme: glgB (HNQ25_12785).
(4) Starch <=> Maltodextrin. Starch + n H2O <=> (n+1) Maltodextrin (R11261, EC 3.2.1.68). Catalysed by isoamylase: glgX (HNQ25_12840).
(5) Maltodextrin <=> 1-alpha-D-[(1->4)-alpha-D-Glucosyl](n-1)-alpha-D-glucopyranoside (R01824, EC 5.4.99.15). Catalysed by (1->4)-alpha-D-glucan 1-alpha-D-glucosylmutase: HNQ25_12850.
(6) 1-alpha-D-[(1->4)-alpha-D-Glucosyl](n-1)-alpha-D-glucopyranoside <=> alpha,alpha-Trehalose. 1-alpha-D-[(1->4)-alpha-D-Glucosyl](n-1)-alpha-D-glucopyranoside + H2O <=> alpha,alpha-Trehalose + Maltodextrin (R11256, EC 3.2.1.141). Catalysed by maltooligosyltrehalose trehalohydrolase: treZ (HNQ25_12860).

Ornithine-ammonia cycle (module M00978, partly present)
(1) Ammonia <=> L-Glutamine. ATP + L-Glutamate + Ammonia <=> ADP + Orthophosphate + L-Glutamine (R00253, EC 6.3.1.2). Catalysed by glutamine synthetase: HNQ25_02045, HNQ25_02790, glnA (HNQ25_03960), HNQ25_10315, HNQ25_14310, HNQ25_20950, HNQ25_22660, HNQ25_22665.
(2) L-Glutamine <=> Carbamoyl phosphate. 2 ATP + L-Glutamine + HCO3- + H2O <=> 2 ADP + Orthophosphate + L-Glutamate + Carbamoyl phosphate (R00575, EC 6.3.5.5). Catalysed by carbamoyl-phosphate synthase large subunit: carB (HNQ25_06600); carbamoyl-phosphate synthase small subunit: carA (HNQ25_06595).
(3) Carbamoyl phosphate <=> L-Citrulline. Carbamoyl phosphate + L-Ornithine <=> Orthophosphate + L-Citrulline (R01398, EC 2.1.3.3). Catalysed by ornithine carbamoyltransferase: argF (HNQ25_07935), HNQ25_18950.
(4) L-Citrulline <=> N-(L-Arginino)succinate. ATP + L-Citrulline + L-Aspartate <=> AMP + Diphosphate + N-(L-Arginino)succinate (R01954, EC 6.3.4.5). Catalysed by argininosuccinate synthase: HNQ25_17485.
(5) N-(L-Arginino)succinate <=> L-Arginine. N-(L-Arginino)succinate <=> Fumarate + L-Arginine (R01086, EC 4.3.2.1). Catalysed by argininosuccinate lyase: HNQ25_18710, argH (HNQ25_22990).
(6) L-Arginine <=> CO2 + Ammonia. Reaction R13308. No gene is listed for this step.

Pantothenate biosynthesis, valine/L-aspartate => pantothenate (module M00119, partly present)
(1) L-Valine <=> 3-Methyl-2-oxobutanoic acid. Reaction R01214 (HNQ25_21465), as in step 5 of module M00019.
(2) 3-Methyl-2-oxobutanoic acid <=> 2-Dehydropantoate. 5,10-Methylenetetrahydrofolate + 3-Methyl-2-oxobutanoic acid + H2O <=> Tetrahydrofolate + 2-Dehydropantoate (R01226, EC 2.1.2.11). Catalysed by 3-methyl-2-oxobutanoate hydroxymethyltransferase: panB (HNQ25_06745).
(3) 2-Dehydropantoate <=> (R)-Pantoate. (R)-Pantoate + NADP+ <=> 2-Dehydropantoate + NADPH + H+ (R02472, EC 1.1.1.169). Catalysed by 2-dehydropantoate 2-reductase: HNQ25_03095, HNQ25_12355, HNQ25_19560.
(4) New starting compound: L-Aspartate <=> beta-Alanine. Reaction R00489. No gene is listed for this step.
(5) (R)-Pantoate + beta-Alanine <=> Pantothenate. ATP + (R)-Pantoate + beta-Alanine <=> AMP + Diphosphate + Pantothenate (R02473, EC 6.3.2.1). Catalysed by pantoate--beta-alanine ligase: HNQ25_06740.

C10-C20 isoprenoid biosynthesis, bacteria (module M00364, partly present)
(1) Dimethylallyl diphosphate + Isopentenyl diphosphate <=> Geranyl diphosphate. Dimethylallyl diphosphate + Isopentenyl diphosphate <=> Diphosphate + Geranyl diphosphate (R01658, EC 2.5.1.1). Catalysed by geranylgeranyl diphosphate synthase, type II: ispA (HNQ25_05240).
(2) Geranyl diphosphate + Isopentenyl diphosphate <=> trans,trans-Farnesyl diphosphate. Geranyl diphosphate + Isopentenyl diphosphate <=> Diphosphate + trans,trans-Farnesyl diphosphate (R02003, EC 2.5.1.10). Catalysed by geranylgeranyl diphosphate synthase, type II: ispA.
(3) trans,trans-Farnesyl diphosphate + Isopentenyl diphosphate <=> Geranylgeranyl diphosphate. trans,trans-Farnesyl diphosphate + Isopentenyl diphosphate <=> Diphosphate + Geranylgeranyl diphosphate (R02061, EC 2.5.1.29). Catalysed by geranylgeranyl diphosphate synthase, type II: ispA.

Further reactions
3-Oxo-OPC8-CoA <=> OPC6-CoA. OPC6-CoA + Acetyl-CoA <=> CoA + 3-Oxo-OPC8-CoA (R07891, EC 2.3.1.16). Catalysed by acetyl-CoA acyltransferase: HNQ25_08500, fadA (HNQ25_16530).
3-Oxo-OPC6-CoA <=> OPC4-CoA. OPC4-CoA + Acetyl-CoA <=> CoA + 3-Oxo-OPC6-CoA (R07895, EC 2.3.1.16). Catalysed by acetyl-CoA acyltransferase: HNQ25_08500, fadA.
3-Oxo-OPC4-CoA <=> (+)-7-Isojasmonic acid CoA. (+)-7-Isojasmonic acid CoA + Acetyl-CoA <=> CoA + 3-Oxo-OPC4-CoA (R07899, EC 2.3.1.16). Catalysed by acetyl-CoA acyltransferase: HNQ25_08500, fadA.
Acetyl-CoA <=> Acetoacetyl-CoA. 2 Acetyl-CoA <=> CoA + Acetoacetyl-CoA (R00238, EC 2.3.1.16, 2.3.1.9). Catalysed by acetyl-CoA C-acetyltransferase: HNQ25_05530, HNQ25_06415, HNQ25_11880, HNQ25_14105, HNQ25_18785, HNQ25_20520; acetyl-CoA acyltransferase: HNQ25_08500, fadA.
(S)-3-Hydroxy-3-methylglutaryl-CoA <=> (R)-Mevalonate. (R)-Mevalonate + CoA + 2 NAD+ <=> (S)-3-Hydroxy-3-methylglutaryl-CoA + 2 NADH + 2 H+ (R02081, EC 1.1.1.88). Catalysed by hydroxymethylglutaryl-CoA reductase: HNQ25_13505.
trans-Anhydromevalonate 5-phosphate <=> Isopentenyl phosphate. trans-Anhydromevalonate 5-phosphate <=> Isopentenyl phosphate + CO2 (R12895, EC 4.1.1.126). Catalysed by flavin prenyltransferase: HNQ25_05505.
1,4-Dihydroxy-2-naphthoyl-CoA <=> 1,4-Dihydroxy-2-naphthoate. 1,4-Dihydroxy-2-naphthoyl-CoA + H2O <=> 1,4-Dihydroxy-2-naphthoate + CoA (R07262, EC 3.1.2.28). Catalysed by 1,4-dihydroxy-2-naphthoyl-CoA hydrolase: HNQ25_13815.
2-Phosphoglycolate <=> Glycolate. 2-Phosphoglycolate + H2O <=> Glycolate + Orthophosphate (R01334, EC 3.1.3.18). Catalysed by phosphoglycolate phosphatase: HNQ25_02320, HNQ25_04670, HNQ25_16330.
Glycolate + Oxygen <=> Glyoxylate + Hydrogen peroxide (R00475, EC 1.1.3.15). Catalysed by glycolate dehydrogenase FAD-linked subunit: glcD (HNQ25_00560); glycolate dehydrogenase FAD-binding subunit: glcE (HNQ25_00565); glycolate dehydrogenase iron-sulfur subunit: glcF (HNQ25_00570).
Hydrogen peroxide <=> Oxygen. 2 Hydrogen peroxide <=> Oxygen + 2 H2O (R00009, EC 1.11.1.6). Catalysed by catalase: katE (HNQ25_12880).
Glyoxylate + L-Glutamate <=> 2-Oxoglutarate + Glycine. Glycine + 2-Oxoglutarate <=> Glyoxylate + L-Glutamate (R00372, EC 2.6.1.-). Catalysed by 2-aminoadipate transaminase: HNQ25_14525.
Glycine <=> L-Serine. 5,10-Methylenetetrahydrofolate + Glycine + H2O <=> Tetrahydrofolate + L-Serine (R00945, EC 2.1.2.1). Catalysed by glycine hydroxymethyltransferase: HNQ25_03995, HNQ25_17810, HNQ25_20430.
Hydroxypyruvate <=> D-Glycerate. D-Glycerate + NAD+ <=> Hydroxypyruvate + NADH + H+ (R01388, EC 1.1.1.29, 1.1.1.81). Catalysed by glycerate dehydrogenase: HNQ25_06405; glyoxylate/hydroxypyruvate reductase: HNQ25_02940.
Hydroxypyruvate <=> D-Glycerate. D-Glycerate + NADP+ <=> Hydroxypyruvate + NADPH + H+ (R01392, EC 1.1.1.79, 1.1.1.81). Catalysed by glyoxylate/hydroxypyruvate reductase: HNQ25_02940.
Glycine <=> Ammonia. Glycine + Tetrahydrofolate + NAD+ <=> 5,10-Methylenetetrahydrofolate + Ammonia + CO2 + NADH + H+ (R01221, EC 1.4.1.27). Catalysed by glycine cleavage system P protein (glycine dehydrogenase): gcvP (HNQ25_17805); dihydrolipoyl dehydrogenase: lpdA (HNQ25_12240), lpdA (HNQ25_18965); glycine cleavage system T protein (aminomethyltransferase): gcvT (HNQ25_17815), gcvT (HNQ25_22725); glycine cleavage system H protein: gcvH (HNQ25_17800), gcvH (HNQ25_22720).
Demethylmenaquinol <=> Menaquinol. Demethylmenaquinol + S-Adenosyl-L-methionine <=> Menaquinol + S-Adenosyl-L-homocysteine (R09736, EC 2.1.1.163). Catalysed by demethylmenaquinone methyltransferase / 2-methoxy-6-polyprenyl-1,4-benzoquinol methylase: ubiE.
D-Fructose 6-phosphate <=> D-Mannose 6-phosphate. D-Mannose 6-phosphate <=> D-Fructose 6-phosphate (R00772, EC 5.3.1.8). Catalysed by mannose-1-phosphate guanylyltransferase / mannose-6-phosphate isomerase: HNQ25_10165, HNQ25_19335.
D-Mannose 6-phosphate <=> D-Mannose 1-phosphate (R01818, EC 5.4.2.8). Catalysed by phosphomannomutase / phosphoglucomutase: HNQ25_02735.
D-Mannose 1-phosphate <=> GDP-mannose. GTP + D-Mannose 1-phosphate <=> Diphosphate + GDP-mannose (R00885, EC 2.7.7.13). Catalysed by mannose-1-phosphate guanylyltransferase / mannose-6-phosphate isomerase: HNQ25_10165, HNQ25_19335.
Anthraniloyl-CoA <=> 2-Methylquinolin-4-ol. Anthraniloyl-CoA + 2 Malonyl-CoA <=> 2-Methylquinolin-4-ol + 3 CO2 + 3 CoA (R12049, EC 2.3.1.-). Catalysed by acyl carrier protein: HNQ25_14965, acpP (HNQ25_16290), HNQ25_21575, HNQ25_21580, HNQ25_21695.
Indoleglycerol phosphate <=> Indole. Indoleglycerol phosphate <=> Indole + D-Glyceraldehyde 3-phosphate (R02340, EC 4.2.1.20). Catalysed by tryptophan synthase alpha chain: HNQ25_01085; tryptophan synthase beta chain: trpB.
L-Methionine <=> S-Adenosyl-L-methionine. Orthophosphate + Diphosphate + S-Adenosyl-L-methionine <=> ATP + L-Methionine + H2O (R00177, EC 2.5.1.6). Catalysed by S-adenosylmethionine synthetase: HNQ25_22245.
L-4-Hydroxyphenylglycine + L-Arginine + L-Serine <=> Nocardicin G. 5 ATP + 3 L-4-Hydroxyphenylglycine + L-Arginine + L-Serine + H2O <=> 5 AMP + 5 Diphosphate + Nocardicin G + L-4-Hydroxyphenylglycyl-L-arginine (R10880). Catalysed by MbtH protein: HNQ25_10295.
L-Arogenate <=> L-Phenylalanine. L-Arogenate <=> L-Phenylalanine + H2O + CO2 (R00691, EC 4.2.1.51). Catalysed by chorismate mutase / prephenate dehydratase: pheA.
3-Dehydroshikimate <=> 3,4-Dihydroxybenzoate. 3-Dehydroshikimate <=> 3,4-Dihydroxybenzoate + H2O (R01627, EC 4.2.1.118). Catalysed by 3-dehydroshikimate dehydratase: HNQ25_05400.
L-Glutamate + L-Cysteine => gamma-L-Glutamyl-L-cysteine. ATP + L-Glutamate + L-Cysteine <=> ADP + Orthophosphate + gamma-L-Glutamyl-L-cysteine (R00894, EC 6.3.2.2). Catalysed by glutamate---cysteine ligase: HNQ25_22590.
L-Histidine => Hercynine. L-Histidine + 3 S-Adenosyl-L-methionine + H+ <=> Hercynine + 3 S-Adenosyl-L-homocysteine (R01169, EC 2.1.1.44). Catalysed by L-histidine Nalpha-methyltransferase: egtD (HNQ25_04400).
trans,trans-Farnesyl diphosphate <=> di-trans,poly-cis-Undecaprenyl diphosphate. trans,trans-Farnesyl diphosphate + 8 Isopentenyl diphosphate <=> di-trans,poly-cis-Undecaprenyl diphosphate + 8 Diphosphate (R06447, EC 2.5.1.31). Catalysed by undecaprenyl diphosphate synthase: uppS (HNQ25_09430).
trans,trans-Farnesyl diphosphate <=> all-trans-Octaprenyl diphosphate. trans,trans-Farnesyl diphosphate + 5 Isopentenyl diphosphate <=> all-trans-Octaprenyl diphosphate + 5 Diphosphate (R09248, EC 2.5.1.90). Catalysed by octaprenyl-diphosphate synthase: HNQ25_06305.
Acyl-carrier protein + Malonyl-CoA <=> Malonyl-[acyl-carrier protein]. Malonyl-CoA + Acyl-carrier protein <=> CoA + Malonyl-[acyl-carrier protein] (R01626, EC 2.3.1.39). Catalysed by [acyl-carrier-protein] S-malonyltransferase: fabD (HNQ25_16300).
Acetyl-CoA <=> Malonyl-CoA. ATP + Acetyl-CoA + HCO3- <=> ADP + Orthophosphate + Malonyl-CoA (R00742, EC 6.4.1.2). Catalysed by acetyl-CoA carboxylase, biotin carboxylase subunit: accC (HNQ25_20710); acetyl-CoA carboxylase carboxyl transferase subunit alpha: HNQ25_09490; acetyl-CoA carboxylase carboxyl transferase subunit beta: HNQ25_14745; acetyl-CoA carboxylase biotin carboxyl carrier protein: HNQ25_20705.
Acetaldehyde <=> Acetate. Acetaldehyde + NAD+ + H2O <=> Acetate + NADH + H+ (R00710, EC 1.2.1.3). Catalysed by aldehyde dehydrogenase (NAD+): HNQ25_03085, HNQ25_11290.
Acetate <=> Acetyl-CoA. ATP + Acetate + CoA <=> AMP + Diphosphate + Acetyl-CoA (R00235, EC 6.2.1.1). Catalysed by acetyl-CoA synthetase: acs (HNQ25_06730), acs (HNQ25_09135).
Propanoyl-CoA + Acetyl-CoA <=> 2-Methylacetoacetyl-CoA. Propanoyl-CoA + Acetyl-CoA <=> CoA + 2-Methylacetoacetyl-CoA (R00927, EC 2.3.1.16). Catalysed by acetyl-CoA acyltransferase: HNQ25_08500, fadA.
cis-beta-D-Glucosyl-2-hydroxycinnamate <=> cis-2-Hydroxycinnamate. cis-beta-D-Glucosyl-2-hydroxycinnamate + H2O <=> cis-2-Hydroxycinnamate + D-Glucose (R04998, EC 3.2.1.21). Catalysed by beta-glucosidase: bglX (HNQ25_08450).
Acetaldehyde <=> Acetate. Acetaldehyde + NADP+ + H2O <=> Acetate + NADPH + H+ (R00711, EC 1.2.1.-). Catalysed by aldehyde dehydrogenase: HNQ25_05475, HNQ25_11460.
Malonyl-CoA <=> Dodecanoyl-[acyl-carrier protein]. Malonyl-CoA + Acetyl-CoA <=> Dodecanoyl-[acyl-carrier protein] (R11671). Catalysed by 3-oxoacyl-[acyl-carrier protein] reductase: HNQ25_06300, fabG (HNQ25_16295), HNQ25_17195, HNQ25_20525, fabG (HNQ25_21655); enoyl-[acyl-carrier protein] reductase I: HNQ25_11985; [acyl-carrier-protein] S-malonyltransferase: fabD.
4-Hydroxybenzoyl-CoA <=> 4-Hydroxybenzoate. 4-Hydroxybenzoyl-CoA + H2O <=> 4-Hydroxybenzoate + CoA (R01301, EC 3.1.2.23). Catalysed by 4-hydroxybenzoyl-CoA thioesterase: ybgC (HNQ25_18160).
L-Aspartate <=> Oxaloacetate. L-Aspartate + 2-Oxoglutarate <=> Oxaloacetate + L-Glutamate (R00355, EC 2.6.1.1). Catalysed by aspartate aminotransferase: HNQ25_09045.
Oxaloacetate <=> Phosphoenolpyruvate. ATP + Oxaloacetate <=> ADP + Phosphoenolpyruvate + CO2 (R00341, EC 4.1.1.49). Catalysed by phosphoenolpyruvate carboxykinase (ATP): HNQ25_22530.
Pyruvate <=> Phosphoenolpyruvate. ATP + Pyruvate + H2O <=> AMP + Phosphoenolpyruvate + Orthophosphate (R00199, EC 2.7.9.2). Catalysed by pyruvate, water dikinase: ppsA (HNQ25_12445).
Pyruvate <=> Phosphoenolpyruvate. ATP + Pyruvate <=> ADP + Phosphoenolpyruvate (R00200, EC 2.7.1.40). Catalysed by pyruvate kinase: pyk (HNQ25_08385), pyk (HNQ25_10765).
Pyruvate <=> Acetyl-CoA. Pyruvate + CoA + NAD+ <=> Acetyl-CoA + CO2 + NADH + H+ (R00209, EC 1.2.1.104). Catalysed by pyruvate dehydrogenase E1 component: aceE (HNQ25_21475); dihydrolipoyl dehydrogenase: lpdA; pyruvate dehydrogenase E2 component (dihydrolipoyllysine-residue acetyltransferase): aceF (HNQ25_21480).
4-Coumarate <=> 4-Hydroxystyrene. 4-Coumarate <=> 4-Hydroxystyrene + CO2 (R02952, EC 4.1.1.102). Catalysed by flavin prenyltransferase: HNQ25_05505.
Sinapyl alcohol <=> Syringyl lignin (R03919, EC 1.11.1.21). Catalysed by catalase-peroxidase: katG (HNQ25_05045).
L-Tyrosine <=> 3-(4-Hydroxyphenyl)pyruvate. L-Tyrosine + 2-Oxoglutarate <=> 3-(4-Hydroxyphenyl)pyruvate + L-Glutamate (R00734, EC 2.6.1.1, 2.6.1.57, 2.6.1.9). Catalysed by aspartate aminotransferase: HNQ25_09045; histidinol-phosphate aminotransferase: HNQ25_15015, HNQ25_19825; aromatic-amino-acid transaminase: HNQ25_14890.
Coniferyl alcohol <=> Guaiacyl lignin (R02596, EC 1.11.1.21). Catalysed by catalase-peroxidase: katG.
4-Coumaryl alcohol <=> p-Hydroxyphenyl lignin (R04007, EC 1.11.1.21). Catalysed by catalase-peroxidase: katG.
Dimethylallyl diphosphate <=> tRNA containing 6-isopentenyladenosine. Dimethylallyl diphosphate + tRNA adenine <=> Diphosphate + tRNA containing 6-isopentenyladenosine (R01122, EC 2.5.1.75). Catalysed by tRNA dimethylallyltransferase: miaA (HNQ25_21185).
Dimethylallyl diphosphate <=> 1-Hydroxy-2-methyl-2-butenyl 4-diphosphate. Dimethylallyl diphosphate + 2 Oxidized ferredoxin + H2O <=> 1-Hydroxy-2-methyl-2-butenyl 4-diphosphate + 2 Reduced ferredoxin + 2 H+ (R08210, EC 1.17.7.4). Catalysed by 4-hydroxy-3-methylbut-2-en-1-yl diphosphate reductase: ispH.
Menaquinone <=> Menaquinol. Menaquinone + H+ + NADH <=> Menaquinol + NAD+ (R02964, EC 1.6.5.2). Catalysed by NAD(P)H dehydrogenase (quinone): HNQ25_15835; NAD(P)H dehydrogenase (quinone): wrbA (HNQ25_09720).
2,3-Dihydroxybenzoate <=> Enterochelin. 6 ATP + 3 2,3-Dihydroxybenzoate + 3 L-Serine <=> Enterochelin + 6 AMP + 6 Diphosphate (R07644, EC 6.3.2.14). Catalysed by enterobactin synthetase component D / holo-[acyl-carrier protein] synthase: HNQ25_08975.
Isochorismate <=> Salicylate. Isochorismate <=> Salicylate + Pyruvate (R06602, EC 4.2.99.21). Catalysed by isochorismate pyruvate lyase: HNQ25_16155.
Phylloquinol <=> Phylloquinone. Phylloquinone + NADH + H+ <=> Phylloquinol + NAD+ (R03816, EC 1.6.5.2). Catalysed by NAD(P)H dehydrogenase (quinone): HNQ25_15835; NAD(P)H dehydrogenase (quinone): wrbA.
L-Valine <=> 3-Methyl-2-oxobutanoic acid. L-Valine + Pyruvate <=> 3-Methyl-2-oxobutanoic acid + L-Alanine (R01215, EC 2.6.1.66). Catalysed by alanine-synthesizing transaminase: HNQ25_12135.
L-Valine <=> 3-Methyl-2-oxobutanoic acid. L-Valine + H2O + NAD+ <=> 3-Methyl-2-oxobutanoic acid + Ammonia + NADH + H+ (R01434, EC 1.4.1.9). Catalysed by leucine dehydrogenase: HNQ25_08415, HNQ25_10225.
L-Isoleucine <=> (S)-3-Methyl-2-oxopentanoic acid. L-Isoleucine + NAD+ + H2O <=> (S)-3-Methyl-2-oxopentanoic acid + Ammonia + NADH + H+ (R02196, EC 1.4.1.9). Catalysed by leucine dehydrogenase: HNQ25_08415, HNQ25_10225.
2-Oxoglutarate <=> Succinyl-CoA. 2-Oxoglutarate + CoA + NAD+ <=> Succinyl-CoA + CO2 + NADH + H+ (R08549, EC 1.2.1.105). Catalysed by 2-oxoglutarate dehydrogenase E1 component: HNQ25_12230; dihydrolipoyl dehydrogenase: lpdA; 2-oxoglutarate dehydrogenase E2 component (dihydrolipoamide succinyltransferase): odhB (HNQ25_12235).
L-Glutamate <=> 2-Oxoglutarate. 2 L-Glutamate + NADP+ <=> L-Glutamine + 2-Oxoglutarate + NADPH + H+ (R00114, EC 1.4.1.13). Catalysed by glutamate synthase (NADPH) large chain: gltB (HNQ25_21770); glutamate synthase (NADPH) small chain: HNQ25_21765.
L-Glutamate <=> L-Glutamyl 5-phosphate. ATP + L-Glutamate <=> ADP + L-Glutamyl 5-phosphate (R00239, EC 2.7.2.11). Catalysed by glutamate 5-kinase: HNQ25_06325.
L-Glutamate <=> N-Acetyl-L-glutamate. Acetyl-CoA + L-Glutamate <=> CoA + N-Acetyl-L-glutamate (R00259, EC 2.3.1.1). Catalysed by glutamate N-acetyltransferase / amino-acid N-acetyltransferase: argJ (HNQ25_19590); amino-acid N-acetyltransferase: argA (HNQ25_22600).
N-Acetyl-L-glutamate <=> N-Acetyl-L-glutamate 5-phosphate. ATP + N-Acetyl-L-glutamate <=> ADP + N-Acetyl-L-glutamate 5-phosphate (R02649, EC 2.7.2.8). Catalysed by acetylglutamate kinase: argB (HNQ25_02730).
L-Glutamate + L-Aspartate 4-semialdehyde <=> 2-Oxoglutarate + L-2,4-Diaminobutanoate (R06977, EC 2.6.1.76). Catalysed by diaminobutyrate-2-oxoglutarate transaminase: HNQ25_10305.
Uroporphyrinogen I <=> Coproporphyrinogen I. Uroporphyrinogen I <=> Coproporphyrinogen I + 4 CO2 (R04972, EC 4.1.1.37). Catalysed by uroporphyrinogen decarboxylase: hemE.
Protoporphyrin <=> Magnesium protoporphyrin. ATP + Protoporphyrin + Magnesium cation + H2O <=> ADP + Orthophosphate + Magnesium protoporphyrin + 2 H+ (R03877, EC 6.6.1.1). Catalysed by magnesium chelatase subunit I: HNQ25_01685.
Heme <=> Heme O. Heme + H2O + trans,trans-Farnesyl diphosphate <=> Heme O + Diphosphate (R07411, EC 2.5.1.141). Catalysed by heme o synthase: HNQ25_00810, cyoE (HNQ25_16835).
Heme O <=> Heme A. Heme O + H2O + 2 Acceptor <=> Heme A + 2 Reduced acceptor (R07412, EC 1.17.99.9). Catalysed by heme a synthase: HNQ25_00815.
Heme <=> Biliverdin-IX-delta. Heme + 3 Reduced acceptor + 3 Oxygen <=> Biliverdin-IX-delta + CO + Fe2+ + 3 Acceptor + 3 H2O (R11816, EC 1.14.99.58). Catalysed by heme oxygenase (biliverdin-IX-beta and delta-forming): HNQ25_06295.
3-Phospho-D-glycerate <=> 3-Phospho-D-glyceroyl phosphate. ATP + 3-Phospho-D-glycerate <=> ADP + 3-Phospho-D-glyceroyl phosphate (R01512, EC 2.7.2.3). Catalysed by phosphoglycerate kinase: HNQ25_22215.
3-Phospho-D-glycerate <=> 3-Phosphonooxypyruvate. 3-Phospho-D-glycerate + NAD+ <=> 3-Phosphonooxypyruvate + NADH + H+ (R01513, EC 1.1.1.95). Catalysed by D-3-phosphoglycerate dehydrogenase / 2-oxoglutarate reductase: serA (HNQ25_03480), HNQ25_18650.
L-Serine <=> Pyruvate. L-Serine <=> Pyruvate + Ammonia (R00220, EC 4.3.1.17, 4.3.1.19). Catalysed by L-serine dehydratase: HNQ25_01920; threonine dehydratase: eutB (HNQ25_01245), ilvA (HNQ25_03535), HNQ25_05825.
L-Serine <=> O-Phospho-L-serine. O-Phospho-L-serine + H2O <=> L-Serine + Orthophosphate (R00582, EC 3.1.3.3). Catalysed by phosphoserine phosphatase: serB (HNQ25_21265); phosphoserine / homoserine phosphotransferase: thrH.
O-Phospho-L-serine <=> 3-Phosphonooxypyruvate. O-Phospho-L-serine + 2-Oxoglutarate <=> 3-Phosphonooxypyruvate + L-Glutamate (R04173, EC 2.6.1.52). Catalysed by phosphoserine aminotransferase: serC (HNQ25_15025).
L-Homocysteine <=> L-Methionine. 5-Methyltetrahydrofolate + L-Homocysteine <=> Tetrahydrofolate + L-Methionine (R00946, EC 2.1.1.13). Catalysed by 5-methyltetrahydrofolate--homocysteine methyltransferase: metH (HNQ25_13160).
2-(2'-Methylthio)ethylmalic acid <=> 3-(2'-Methylthio)ethylmalic acid (R08620, EC 4.2.1.170). Catalysed by 3-isopropylmalate/(R)-2-methylmalate dehydratase large subunit: leuC.
2-Oxo-5-methylthiopentanoic acid <=> Homomethionine. 2-Oxo-5-methylthiopentanoic acid + L-Amino acid <=> Homomethionine + 2-Oxo acid (R08622, EC 2.6.1.-). Catalysed by branched-chain amino acid aminotransferase: HNQ25_21465.
L-Homocysteine <=> L-Methionine. 5-Methyltetrahydropteroyltri-L-glutamate + L-Homocysteine <=> Tetrahydropteroyltri-L-glutamate + L-Methionine (R04405, EC 2.1.1.14). Catalysed by 5-methyltetrahydropteroyltriglutamate--homocysteine methyltransferase: metE (HNQ25_10195).
D-Glycerate <=> 2-Phospho-D-glycerate. D-Glycerate + ATP <=> 2-Phospho-D-glycerate + ADP (R08572, EC 2.7.1.165). Catalysed by glycerate 2-kinase: HNQ25_17255; glycerate 2-kinase: HNQ25_10770.
2-Phospho-D-glycerate <=> Phosphoenolpyruvate. 2-Phospho-D-glycerate <=> Phosphoenolpyruvate + H2O (R00658, EC 4.2.1.11). Catalysed by enolase 1/2/3: eno (HNQ25_09510).
2-Phospho-D-glycerate <=> 3-Phospho-D-glycerate (R01518, EC 5.4.2.12). Catalysed by 2,3-bisphosphoglycerate-independent phosphoglycerate mutase: HNQ25_03415.
Ammonia <=> Carbamoyl phosphate. ATP + Ammonia + HCO3- <=> ADP + Carbamoyl phosphate + H2O (R00150, EC 2.7.2.2). Catalysed by carbamate kinase: arcC (HNQ25_18955).
Ammonia <=> L-Glutamine. L-Glutamine + H2O <=> L-Glutamate + Ammonia (R00256, EC 3.5.1.2, 6.3.5.5). Catalysed by glutaminase: glsB (HNQ25_00865); carbamoyl-phosphate synthase large subunit: carB; carbamoyl-phosphate synthase small subunit: carA.
L-Proline <=> (S)-1-Pyrroline-5-carboxylate. L-Proline + NAD+ <=> (S)-1-Pyrroline-5-carboxylate + NADH + H+ (R01248, EC 1.5.1.2). Catalysed by pyrroline-5-carboxylate reductase: HNQ25_03905.
L-Proline <=> (S)-1-Pyrroline-5-carboxylate. L-Proline + NADP+ <=> (S)-1-Pyrroline-5-carboxylate + NADPH + H+ (R01251, EC 1.5.1.2). Catalysed by pyrroline-5-carboxylate reductase: HNQ25_03905.
L-Proline <=> (S)-1-Pyrroline-5-carboxylate. L-Proline + Quinone <=> (S)-1-Pyrroline-5-carboxylate + Hydroquinone (R01253, EC 1.5.5.2). Catalysed by RHH-type transcriptional regulator, proline utilization regulon repressor / proline dehydrogenase / delta 1-pyrroline-5-carboxylate dehydrogenase: putA (HNQ25_18935).
ATP + Glycerol <=> ADP + sn-Glycerol 3-phosphate (R00847, EC 2.7.1.30). Catalysed by glycerol kinase: glpK (HNQ25_07915).
Links D-Glyceraldehyde and D-Glycerate. D-Glyceraldehyde + NAD+ + H2O <=> D-Glycerate + NADH + H+ (R01752, EC 1.2.1.3). Catalysed by aldehyde dehydrogenase (NAD+): HNQ25_03085, HNQ25_11290.
Links Triacylglycerol and 1,2-Diacyl-sn-glycerol. Triacylglycerol + H2O <=> 1,2-Diacyl-sn-glycerol + Fatty acid (R02250, EC 3.1.1.3). Catalysed by triacylglycerol lipase: HNQ25_12285, HNQ25_15515, HNQ25_23030.
CDP-diacylglycerol <=> Phosphatidylserine. CDP-diacylglycerol + L-Serine <=> CMP + Phosphatidylserine (R01800, EC 2.7.8.8). Catalysed by CDP-diacylglycerol---serine O-phosphatidyltransferase: pssA (HNQ25_06895).
Phosphatidylserine <=> Phosphatidylethanolamine. Phosphatidylserine <=> Phosphatidylethanolamine + CO2 (R02055, EC 4.1.1.65). Catalysed by phosphatidylserine decarboxylase: psd (HNQ25_21250).
Phosphatidate <=> CDP-diacylglycerol. CTP + Phosphatidate <=> Diphosphate + CDP-diacylglycerol (R01799, EC 2.7.7.41). Catalysed by phosphatidate cytidylyltransferase: HNQ25_01350, HNQ25_09435.
CDP-diacylglycerol <=> Phosphatidylcholine. CDP-diacylglycerol + Choline <=> CMP + Phosphatidylcholine (R05794, EC 2.7.8.24). Catalysed by phosphatidylcholine synthase: HNQ25_07130.
